De Novo Triacylglycerol Biosynthesis TG(19:0/a-25:0/i-18:0) (SMP0033499, PW034401)

Organism: Homo sapiens
Category: Metabolic

Summary:
A triglyceride (TG, triacylglycerol, TAG, or triacylglyceride) is an ester derived from glycerol and three fatty acids. Triglycerides are the main constituents of body fat in humans and other animals, as well as vegetable fat. They are also present in the blood to enable the bidirectional transference of adipose fat and blood glucose from the liver, and are a major component of human skin oils. (Wikipedia) De novo biosynthesis of triglycerides is also known as the phosphatidic acid pathway, and it is mainly associated with the liver and adipose tissue. All membrane-localized enzymes are coloured dark green in the image. First, dihydroxyacetone phosphate (or glycerone phosphate) from glycolysis is used by the cytosolic enzyme glycerol-3-phosphate dehydrogenase [NAD(+)] to synthesize sn-glycerol 3-phosphate. Second, the mitochondrial outer membrane enzyme glycerol-3-phosphate acyltransferase esterifies an acyl-group to the sn-1 position of sn-glycerol 3-phosphate to form 1-acyl-sn-glycerol 3-phosphate (lysophosphatidic acid or LPA). The next three steps are localized to the endoplasmic reticulum membrane. The enzyme 1-acyl-sn-glycerol-3-phosphate acyltransferase converts LPA into phosphatidic acid (1,2-diacyl-sn-glycerol 3-phosphate) by esterifying an acyl-group to the sn-2 position of the glycerol backbone. Next, magnesium-dependent phosphatidate phosphatase catalyzes the conversion of phosphatidic acid into diacylglycerol. Last, the enzyme diacylglycerol O-acyltransferase synthesizes triacylglycerol from diacylglycerol and a fatty acyl-CoA.

Proteins:
Glycerol-3-phosphate acyltransferase 1, mitochondrial (GPAM, Q9HCL2); Glycerol-3-phosphate dehydrogenase [NAD(+)], cytoplasmic (GPD1, P21695); 1-acyl-sn-glycerol-3-phosphate acyltransferase alpha (AGPAT1, Q99943); Diacylglycerol O-acyltransferase 1 (DGAT1, O75907); Phosphatidate phosphatase LPIN1 (LPIN1, Q14693)

Metabolites:
Anteisopentacosanoyl-CoA; Coenzyme A; DG(19:0/a-25:0/0:0); Dihydroxyacetone phosphate; Glycerol 3-phosphate; Hydrogen Ion; Isooctadecanoyl-CoA; LPA(19:0/0:0); NAD; NADH; Nonadecanoyl-CoA; PA(19:0/a-25:0); Phosphate; TG(19:0/a-25:0/i-18:0); Water

Reactions and transport:
1. NADH + Dihydroxyacetone phosphate + Hydrogen Ion => NAD + Glycerol 3-phosphate; catalyst: Glycerol-3-phosphate dehydrogenase [NAD(+)], cytoplasmic (GPD1)
2. Nonadecanoyl-CoA + Glycerol 3-phosphate => Coenzyme A + LPA(19:0/0:0); catalyst: Glycerol-3-phosphate acyltransferase 1, mitochondrial (GPAM)
3. Anteisopentacosanoyl-CoA + LPA(19:0/0:0) => Coenzyme A + PA(19:0/a-25:0); catalyst: 1-acyl-sn-glycerol-3-phosphate acyltransferase alpha (AGPAT1)
4. Water + PA(19:0/a-25:0) => DG(19:0/a-25:0/0:0) + Phosphate; catalyst: Phosphatidate phosphatase LPIN1 (LPIN1)
5. DG(19:0/a-25:0/0:0) + Isooctadecanoyl-CoA => Coenzyme A + TG(19:0/a-25:0/i-18:0); catalyst: Diacylglycerol O-acyltransferase 1 (DGAT1)

Linked pathways:
Glycolysis via Dihydroxyacetone phosphate

References:
PMID 18238778, PMID 21873652, PMID 16214399, PMID 8944226, PMID 24549054, PMID 7772607, PMID 14702039, PMID 17974005